Selenocompound metabolism - Marinobacter sp. CA1
KEGG pathway maca00450
Organism: Marinobacter sp. CA1 (Prokaryotes > Bacteria > other Gammaproteobacteria > Marinobacter)
Derived from the reference map by orthology, which does not show that the pathway is active here.
Only part of this genome's gene assignments is listed here.
Class: Metabolism > Metabolism of other amino acids

[Reactions]
  Selenate => Adenylyl selenate. ATP + Selenate <=> Diphosphate + Adenylyl selenate (R04929, EC 2.7.7.4). Catalysed by sulfate adenylyltransferase subunit 1: cysN (J2887_14455); sulfate adenylyltransferase subunit 2: cysD (J2887_14450).
  Selenohomocysteine => L-Selenomethionine. Selenohomocysteine + 5-Methyltetrahydropteroyltri-L-glutamate <=> L-Selenomethionine + Tetrahydropteroyltri-L-glutamate (R09365, EC 2.1.1.13, 2.1.1.14). Catalysed by 5-methyltetrahydrofolate--homocysteine methyltransferase: metH (J2887_10600); 5-methyltetrahydropteroyltriglutamate--homocysteine methyltransferase: metE (J2887_00990).
  L-Selenomethionine => Selenomethionyl-tRNA(Met). ATP + L-Selenomethionine + tRNA(Met) <=> AMP + Diphosphate + Selenomethionyl-tRNA(Met) (R04773, EC 6.1.1.10). Catalysed by methionyl-tRNA synthetase: metG (J2887_13075).
  Selenite => Hydrogen selenide. Hydrogen selenide + 3 NADP+ + 3 H2O <=> Selenite + 3 NADPH + 5 H+ (R03596, EC 1.8.1.9). Catalysed by thioredoxin reductase (NADPH): trxB (J2887_09060).
  Methylselenic acid => Methaneselenol. 2 NADPH + 2 H+ + Methylselenic acid <=> 2 NADP+ + 2 H2O + Methaneselenol (R09372, EC 1.8.1.9). Catalysed by thioredoxin reductase (NADPH): trxB.
